EMBL GEMs Acholeplasma axanthum ATCC 25176: Reactions with no subsystem
Organism: Acholeplasma axanthum ATCC 25176
8 reactions and 4 genes.

reaction | equation | compartment | EC | gene rule | PMID
L-alanine dehydrogenase | H+ + NADH + Ammonium + Pyruvate -> L-Alanine + H2O + NAD+ | cytosol | 1.4.1.1 | WP_026389975.1 | -
Biomass reaction | 0.000215957 10-Formyltetrahydrofolate + 0.497466 L-Alanine + 0.000215957 S-Adenosyl-L-methionine + 0.286451 L-Arginine + 0.233442 L-Asparagine + 0.233442 L-Aspartate + 52.4155 ATP + 0.00504062 Calcium + 0.00504062 Chloride + 0.000557809 CoA + 9.68419e-05 Co2+ + 0.129292 CTP + 0.000686609 Cu2+ + 0.0886878 L-Cysteine + 0.0253397 DATP + 0.0261638 DCTP + 0.0261638 DGTP + 0.0253397 DTTP + 0.000215957 FAD + 0.00650293 Fe2+ + 0.00756142 Fe3+ + 0.254849 L-Glutamine + 0.254849 L-Glutamate + 0.59329 Glycine + 0.208303 GTP + 47.0666 H2O + 0.0917461 L-Histidine + 0.281354 L-Isoleucine + 0.189029 Potassium + 0.436303 L-Leucine + 0.332324 L-Lysine + 0.148832 L-Methionine + 0.00840103 Magnesium + 0.000215957 5,10-Methylenetetrahydrofolate + 0.000669178 Mn2+ + 9.68419e-05 Menaquinol 8 + 0.00177318 NAD+ + 0.000432883 NADP+ + 0.179414 L-Phenylalanine + 0.214074 L-Proline + 0.000215957 Pyridoxal 5'-phosphate + 0.000215957 Riboflavin + 0.208977 L-Serine + 0.004201 Sulfate + 0.000215957 5,6,7,8-Tetrahydrofolate + 0.000215957 Thiamine diphosphate + 0.245675 L-Threonine + 0.0550478 L-Tryptophan + 0.133541 L-Tyrosine + 0.0968419 Undecaprenyl-diphospho-N-acetylmuramoyl-(N-acetylglucosamine)-L-ala-D-glu-meso-2,6-diaminopimeloyl-D-ala-D-ala + 0.139553 UTP + 0.409798 L-Valine + 0.000330231 Zinc -> 52.2462 ADP + 52.2462 H+ + 52.242 Phosphate + 0.749462 Diphosphate | cytosol | - | - | -
NAD(P)H-flavin oxidoreductase | Reduced FMN + NADP+ -> FMN + H+ + NADPH | cytosol | 1.5.1.39 | WP_026391095.1 | -
Glutathione peroxidase | Oxidized glutathione + 2 H2O <-> 2 Reduced glutathione + Hydrogen peroxide | extracellular space | - | WP_026390440.1 | -
Hydroxymethylglutaryl CoA synthase (ir) | Acetoacetyl-CoA + Acetyl-CoA + H2O -> CoA + H+ + Hydroxymethylglutaryl CoA | cytosol | 2.3.3.10 | - | -
Hydroxymethylglutaryl CoA reductase (ir) | 2 H+ + 2 NADPH + Hydroxymethylglutaryl CoA -> CoA + 2 NADP+ + R Mevalonate | cytosol | 1.1.1.34 | - | -
Nicotinate phosphoribosyltransferase | Nicotinate D-ribonucleotide + Diphosphate <-> H+ + Nicotinate + 5-Phospho-alpha-D-ribose 1-diphosphate | cytosol | - | - | -
Phosphoglycerate mutase | 3-Phospho-D-glycerate <-> D-Glycerate 2-phosphate | cytosol | 5.4.2.12 | WP_026389949.1 | -

Genes: WP_026389975.1, WP_026391095.1, WP_026390440.1, WP_026389949.1